One subsystem of iBWG_1329 (pascalaldo/bigg_models_data), a genome-scale metabolic model of an organism or community that the file does not name: 140 reactions and 78 genes.
The model file names no subsystems; reactions are grouped by the subsystem or pathway that their identifiers have in BiGG, VMH, KEGG or MetaCyc, so a group may be only a fragment of its pathway.

1. 2',3'-cyclic-nucleotide phosphodiesterase (UMP) (periplasm), EC 3.1.4.16
   2',3'-Cyclic UMP + H2O -> 3'-UMP + H+  (periplasm)
   Genes: BWG_3924

2. 3'-nucleotidase (UMP) (periplasm), EC 3.1.3.6
   3'-UMP + H2O -> Phosphate + Uridine  (periplasm)
   Genes: BWG_3924

3. 2',3'-cyclic-nucleotide phosphodiesterase (CMP) (periplasm), EC 3.1.4.16
   2',3'-Cyclic CMP + H2O -> 3'-cmp + H+  (periplasm)
   Genes: BWG_3924

4. 3'-nucleotidase (CMP) (periplasm), EC 3.1.3.6
   3'-cmp + H2O -> Cytidine + Phosphate  (periplasm)
   Genes: BWG_3924

5. 2',3'-cyclic-nucleotide phosphodiesterase (AMP) (periplasm), EC 3.1.4.16
   2',3'-Cyclic AMP + H2O -> 3'-AMP + H+  (periplasm)
   Genes: BWG_3924

6. 3'-nucleotidase (AMP) (periplasm), EC 3.1.3.6
   3'-AMP + H2O -> Adenosine + Phosphate  (periplasm)
   Genes: BWG_3924

7. 2',3'-cyclic-nucleotide phosphodiesterase (GMP) (periplasm), EC 3.1.4.16
   2',3'-Cyclic GMP + H2O -> 3'-GMP + H+  (periplasm)
   Genes: BWG_3924

8. 3'-nucleotidase (GMP) (periplasm), EC 3.1.3.6
   3'-GMP + H2O -> Guanosine + Phosphate  (periplasm)
   Genes: BWG_3924

9. adenylate kinase, EC 2.7.4.3
   AMP + ATP <-> 2 ADP  (cytosol)
   Genes: BWG_0355

10. adentylate kinase (GTP), EC 2.7.4.10, 2.7.4.4
   AMP + GTP <-> ADP + GDP  (cytosol)
   Genes: BWG_0355

11. adenylate cyclase, EC 4.6.1.1
   ATP -> cAMP + Diphosphate  (cytosol)
   Genes: BWG_3485

12. 3',5'-cyclic-nucleotide phosphodiesterase, EC 3.1.4.17, 3.1.4.53
   cAMP + H2O -> AMP + H+  (cytosol)
   Genes: BWG_1310

13. ADPribose diphosphatase, EC 3.6.1.13
   ADPribose + H2O -> AMP + 2 H+ + alpha-D-Ribose 5-phosphate  (cytosol)
   Genes: BWG_3088 or BWG_2747

14. AMP nucleosidase, EC 3.2.2.4
   AMP + H2O -> Adenine + alpha-D-Ribose 5-phosphate  (cytosol)
   Genes: BWG_1779

15. adenine deaminase, EC 3.5.4.2
   Adenine + H2O + H+ -> Hypoxanthine + Ammonium  (cytosol)
   Genes: BWG_3356

16. hypoxanthine dehydrogenase, EC 1.17.1.4
   H2O + Hypoxanthine + NAD+ -> H+ + NADH + Xanthine  (cytosol)
   Genes: BWG_2592 and BWG_2593 and BWG_2594

17. purine-nucleoside phosphorylase (Xanthosine), EC 2.4.2.-, 2.4.2.1
   Phosphate + Xanthosine <-> alpha-D-Ribose 1-phosphate + Xanthine  (cytosol)
   Genes: BWG_2168

18. purine-nucleoside phosphorylase (Adenosine), EC 2.4.2.1
   Adenosine + Phosphate <-> Adenine + alpha-D-Ribose 1-phosphate  (cytosol)
   Genes: BWG_4076

19. adenine phosphoribosyltransferase, EC 2.4.2.7, 2.4.2.8
   Adenine + 5-Phospho-alpha-D-ribose 1-diphosphate -> AMP + Diphosphate  (cytosol)
   Genes: BWG_0350

20. purine-nucleoside phosphorylase (Deoxyadenosine), EC 2.4.2.1
   Deoxyadenosine + Phosphate <-> 2-Deoxy-D-ribose 1-phosphate + Adenine  (cytosol)
   Genes: BWG_4076

21. deoxyuridine phosphorylase, EC 2.4.2.1, 2.4.2.2, 2.4.2.3
   Deoxyuridine + Phosphate <-> 2-Deoxy-D-ribose 1-phosphate + Uracil  (cytosol)
   Genes: BWG_4074 or BWG_4076

22. purine-nucleoside phosphorylase (Deoxyguanosine), EC 2.4.2.1, 2.4.2.4
   Deoxyguanosine + Phosphate <-> 2-Deoxy-D-ribose 1-phosphate + Guanine  (cytosol)
   Genes: BWG_2168 or BWG_4076

23. purine-nucleoside phosphorylase (Deoxyinosine), EC 2.4.2.1, 2.4.2.4
   Deoxyinosine + Phosphate <-> 2-Deoxy-D-ribose 1-phosphate + Hypoxanthine  (cytosol)
   Genes: BWG_2168 or BWG_4076

24. thymidine phosphorylase, EC 2.4.2.2, 2.4.2.4
   Phosphate + Thymidine <-> 2-Deoxy-D-ribose 1-phosphate + Thymine  (cytosol)
   Genes: BWG_4074

25. hypoxanthine phosphoribosyltransferase (Hypoxanthine), EC 2.4.2.8
   Hypoxanthine + 5-Phospho-alpha-D-ribose 1-diphosphate -> IMP + Diphosphate  (cytosol)
   Genes: BWG_0220 or BWG_0118

26. 5'-nucleotidase (IMP), EC 3.1.3.5, 3.1.3.99
   H2O + IMP -> Inosine + Phosphate  (cytosol)
   Genes: BWG_2480

27. Inosine hydrolase, EC 3.2.2.1, 3.2.2.2, 3.2.2.8
   H2O + Inosine -> Hypoxanthine + D-Ribose  (cytosol)
   Genes: BWG_0028

28. purine-nucleoside phosphorylase (Inosine), EC 2.4.2.1, 2.4.2.15
   Inosine + Phosphate <-> Hypoxanthine + alpha-D-Ribose 1-phosphate  (cytosol)
   Genes: BWG_2168 or BWG_4076

29. purine-nucleoside phosphorylase (Guanosine), EC 2.4.2.1, 2.4.2.15
   Guanosine + Phosphate <-> Guanine + alpha-D-Ribose 1-phosphate  (cytosol)
   Genes: BWG_2168 or BWG_4076

30. guanine deaminase, EC 3.5.4.3
   Guanine + H2O + H+ -> Ammonium + Xanthine  (cytosol)
   Genes: BWG_2609

31. xanthine dehydrogenase, EC 1.17.1.4
   H2O + NAD+ + Xanthine -> H+ + NADH + Urate  (cytosol)
   Genes: BWG_2592 and BWG_2593 and BWG_2594

32. xanthine phosphoribosyltransferase, EC 2.4.2.22, 2.4.2.8
   5-Phospho-alpha-D-ribose 1-diphosphate + Xanthine -> Diphosphate + Xanthosine 5'-phosphate  (cytosol)
   Genes: BWG_0220

33. 5'-nucleotidase (XMP), EC 3.1.3.5
   H2O + Xanthosine 5'-phosphate -> Phosphate + Xanthosine  (cytosol)
   Genes: BWG_2480

34. Xanthosine hydrolase, EC 3.2.2.1
   H2O + Xanthosine -> D-Ribose + Xanthine  (cytosol)
   Genes: BWG_0028

35. guanine phosphoribosyltransferase, EC 2.4.2.22, 2.4.2.7, 2.4.2.8
   Guanine + 5-Phospho-alpha-D-ribose 1-diphosphate -> GMP + Diphosphate  (cytosol)
   Genes: BWG_0220 or BWG_0118

36. guanylate kinase (GMP:ATP), EC 2.7.4.8
   ATP + GMP <-> ADP + GDP  (cytosol)
   Genes: BWG_3339

37. 5'-nucleotidase (GMP), EC 3.1.3.5
   GMP + H2O -> Guanosine + Phosphate  (cytosol)
   Genes: BWG_2480

38. guanosine kinase, EC 2.7.1.73
   ATP + Guanosine -> ADP + GMP + H+  (cytosol)
   Genes: BWG_0358

39. pyrimidine-nucleoside phosphorylase (uracil), EC 2.4.2.2, 2.4.2.3
   Phosphate + Uridine <-> alpha-D-Ribose 1-phosphate + Uracil  (cytosol)
   Genes: BWG_3509

40. dihydrouracil dehydrogenase (NAD), EC 1.3.1.1
   5,6-dihydrouracil + NAD+ <-> H+ + NADH + Uracil  (cytosol)
   Genes: BWG_1929 and BWG_1928

41. pyrimidine oxygenase
   H+ + NADH + O2 + Uracil -> NAD+ + Ureidoacrylate peracid  (cytosol)
   Genes: BWG_0866 and BWG_0861

42. peroxyureidoacrylate hydrolase, EC 3.5.1.110
   H2O + Ureidoacrylate peracid -> Carbamate + H+ + Peroxyaminoacrylate  (cytosol)
   Genes: BWG_0865

43. carbamate deaminase, EC 3.5.1.110, 4.2.1.104
   Carbamate + 2 H+ -> CO2 + Ammonium  (cytosol)
   Genes: none (spontaneous)

44. peroxyaminoacrylate reductase
   NADH + Peroxyaminoacrylate -> 3-Aminoacrylate + H2O + NAD+  (cytosol)
   Genes: BWG_0864

45. 3-aminoacrylate hydrolase, EC 3.5.1.-
   3-Aminoacrylate + H2O + H+ -> Malonate semialdehyde + Ammonium  (cytosol)
   Genes: BWG_0863

46. malonic semialdehyde reductase, EC 1.1.1.-, 1.1.1.298
   H+ + Malonate semialdehyde + NADPH -> 3-Hydroxypropanoate + NADP+  (cytosol)
   Genes: BWG_0862 or BWG_1359

47. uracil phosphoribosyltransferase, EC 2.4.2.9
   5-Phospho-alpha-D-ribose 1-diphosphate + Uracil -> Diphosphate + UMP  (cytosol)
   Genes: BWG_2262

48. 5'-nucleotidase (UMP), EC 3.1.3.5
   H2O + UMP -> Phosphate + Uridine  (cytosol)
   Genes: BWG_2480 or BWG_4065

49. uridine kinase (GTP:Uridine), EC 2.7.1.48
   GTP + Uridine -> GDP + H+ + UMP  (cytosol)
   Genes: BWG_1856

50. UMP kinase, EC 2.7.4.14, 2.7.4.22, 2.7.4.4
   ATP + UMP <-> ADP + UDP  (cytosol)
   Genes: BWG_0762 or BWG_0163

51. insosine kinase, EC 2.7.1.73
   ATP + Inosine -> ADP + H+ + IMP  (cytosol)
   Genes: BWG_0358

52. Ap4A synthetase, EC 2.7.7
   2 ATP + H+ -> P1,P4-Bis(5'-adenosyl) tetraphosphate + Diphosphate  (cytosol)
   Genes: BWG_2615

53. Ap4A hydrolase, EC 3.6.1.41
   P1,P4-Bis(5'-adenosyl) tetraphosphate + H2O -> 2 ADP + 2 H+  (cytosol)
   Genes: BWG_0047

54. Ap5A hydrolase, EC 3.6.1.61
   P1,P5-Bis(5'-adenosyl) pentaphosphate + H2O -> ADP + ATP + 2 H+  (cytosol)
   Genes: BWG_0047

55. ATP amine hydrolysis (spontaneous), EC 3.5.4.17, 3.5.4.18
   ATP + H2O + H+ -> ITP + Ammonium  (cytosol)
   Genes: none (spontaneous)

56. adentylate kinase (ITP)
   AMP + ITP <-> ADP + IDP  (cytosol)
   Genes: BWG_0355

57. nucleoside-triphosphatase (ITP), EC 3.6.1, 3.6.1.5
   H2O + ITP -> H+ + IDP + Phosphate  (cytosol)
   Genes: BWG_3876 or BWG_4086

58. Nucleoside triphosphate pyrophosphorylase (itp), EC 3.6.1.-, 3.6.1.8, 3.6.1.9
   H2O + ITP -> H+ + IMP + Diphosphate  (cytosol)
   Genes: BWG_2676

59. CMP nucleosidase, EC 3.2.2.10
   CMP + H2O -> Cytosine + alpha-D-Ribose 5-phosphate  (cytosol)

60. cytidylate kinase (CMP), EC 2.7.4.14, 2.7.4.25
   ATP + CMP <-> ADP + CDP  (cytosol)
   Genes: BWG_0762

61. nucleoside-diphosphate kinase (ATP:CDP), EC 2.7.4.6
   ATP + CDP <-> ADP + CTP  (cytosol)
   Genes: BWG_2282 or BWG_0355

62. nucleoside-triphosphatase (CTP), EC 3.6.1.15, 3.6.1.5
   CTP + H2O -> CDP + H+ + Phosphate  (cytosol)
   Genes: BWG_3876

63. ribonucleoside-diphosphate reductase (CDP), EC 1.17.4.1
   CDP + Reduced thioredoxin -> dCDP + H2O + Oxidized thioredoxin  (cytosol)
   Genes: ((BWG_2007 and BWG_2008) and BWG_3464) or ((BWG_2007 and BWG_2008) and BWG_2346)

64. cytidylate kinase (dCMP), EC 2.7.4.13, 2.7.4.14, 2.7.4.25
   ATP + dCMP <-> ADP + dCDP  (cytosol)
   Genes: BWG_0762

65. nucleoside-diphosphate kinase (ATP:dCDP), EC 2.7.4.6
   ATP + dCDP <-> ADP + dCTP  (cytosol)
   Genes: BWG_0355 or BWG_2282

66. dCTP deaminase, EC 3.5.4.13
   dCTP + H2O + H+ -> dUTP + Ammonium  (cytosol)
   Genes: BWG_1855

67. dUTP diphosphatase, EC 3.6.1.-, 3.6.1.23, 3.6.1.9
   dUTP + H2O -> dUMP + H+ + Diphosphate  (cytosol)
   Genes: BWG_3331 or BWG_2024

68. 5'-nucleotidase (dUMP), EC 3.1.3.5, 3.1.3.89
   dUMP + H2O -> Deoxyuridine + Phosphate  (cytosol)
   Genes: BWG_2065 or BWG_2480 or BWG_4065

69. deoxyuridine kinase (ATP:Deoxyuridine), EC 2.7.1.145, 2.7.1.21
   ATP + Deoxyuridine -> ADP + dUMP + H+  (cytosol)
   Genes: BWG_1065

70. thymidylate synthase, EC 2.1.1.45
   dUMP + 5,10-Methylenetetrahydrofolate -> 7,8-Dihydrofolate + dTMP  (cytosol)
   Genes: BWG_2562

71. dTMP kinase, EC 2.7.4.12, 2.7.4.13, 2.7.4.9
   ATP + dTMP <-> ADP + dTDP  (cytosol)
   Genes: BWG_0946

72. nucleoside-diphosphate kinase (ATP:dTDP), EC 2.7.4.6
   ATP + dTDP <-> ADP + dTTP  (cytosol)
   Genes: BWG_0355 or BWG_2282

73. Nucleoside triphosphate pyrophosphorylase (dttp), EC 3.6.1.19, 3.6.1.9
   dTTP + H2O -> dTMP + H+ + Diphosphate  (cytosol)
   Genes: BWG_2516 or BWG_2024

74. 5'-nucleotidase (dTMP), EC 3.1.3.35, 3.1.3.5, 3.1.3.89
   dTMP + H2O -> Phosphate + Thymidine  (cytosol)
   Genes: BWG_2065 or BWG_2480 or BWG_4065

75. thymidine kinase (ATP:thymidine), EC 2.7.1.145, 2.7.1.21
   ATP + Thymidine -> ADP + dTMP + H+  (cytosol)
   Genes: BWG_1065

76. uridylate kinase dUMP, EC 2.7.4.13, 2.7.4.4, 2.7.4.9
   ATP + dUMP <-> ADP + dUDP  (cytosol)
   Genes: BWG_0163

77. nucleoside-diphosphate kinase (ATP:dUDP), EC 2.7.4.6
   ATP + dUDP <-> ADP + dUTP  (cytosol)
   Genes: BWG_2282 or BWG_0355

78. Nucleoside triphosphate pyrophosphorylase (dctp), EC 3.6.1.12, 3.6.1.65, 3.6.1.9
   dCTP + H2O -> dCMP + H+ + Diphosphate  (cytosol)
   Genes: BWG_2516 or BWG_2024 or BWG_1572

79. 5'-nucleotidase (dCMP), EC 3.1.3.5, 3.1.3.89
   dCMP + H2O -> Deoxycytidine + Phosphate  (cytosol)
   Genes: BWG_2480 or BWG_2065

80. deoxycytidine deaminase, EC 3.5.4.5
   Deoxycytidine + H2O + H+ -> Deoxyuridine + Ammonium  (cytosol)
   Genes: BWG_1925

81. ribonucleoside-diphosphate reductase (CDP) (glutaredoxin)
   CDP + glutaredoxin (reduced) -> dCDP + glutaredoxin (oxidized) + H2O  (cytosol)
   Genes: (BWG_0702 and (BWG_2418 and BWG_2419)) or (BWG_3301 and (BWG_2418 and BWG_2419)) or (BWG_1469 and (BWG_2418 and BWG_2419)) or (BWG_0912 and (BWG_2418 and BWG_2419))

82. Nucleoside triphosphate pyrophosphorylase (ctp), EC 3.6.1.65, 3.6.1.8, 3.6.1.9
   CTP + H2O -> CMP + H+ + Diphosphate  (cytosol)
   Genes: BWG_1572 or BWG_2516

83. ribonucleoside-triphosphate reductase (CTP) (flavodoxin)
   CTP + 2 Flavodoxin reduced + 2 H+ -> dCTP + 2 flavodoxin semi oxidized + H2O  (cytosol)
   Genes: (BWG_0545 and BWG_3593 and BWG_3946 and BWG_3945) or (BWG_2620 and BWG_3593 and BWG_3946 and BWG_3945) or (BWG_0545 and BWG_3946) or (BWG_2620 and BWG_3946)

84. Gp4G hydrolase
   P1,P4-Bis(5'-guanosyl) tetraphosphate + H2O -> 2 GDP + 2 H+  (cytosol)
   Genes: BWG_0047

85. GTP amine hydrolysis (spontaneous)
   GTP + H2O + H+ -> Ammonium + XTP  (cytosol)
   Genes: none (spontaneous)

86. nucleoside-triphosphatase (XTP), EC 3.6.1
   H2O + XTP -> H+ + Phosphate + XDP  (cytosol)
   Genes: BWG_4086

87. Nucleoside triphosphate pyrophosphorylase (xtp), EC 3.6.1.-, 3.6.1.66
   H2O + XTP -> H+ + Diphosphate + Xanthosine 5'-phosphate  (cytosol)
   Genes: BWG_2676

88. guanylate cyclase, EC 4.6.1.1, 4.6.1.2
   GTP -> 3',5'-Cyclic GMP + Diphosphate  (cytosol)

89. 3',5'-cyclic-nucleotide phosphodiesterase, EC 3.1.4.17, 3.1.4.35
   3',5'-Cyclic GMP + H2O -> GMP + H+  (cytosol)
   Genes: BWG_1310

90. nucleoside-diphosphate kinase (ATP:GDP), EC 2.7.4.6
   ATP + GDP <-> ADP + GTP  (cytosol)
   Genes: BWG_0355 or BWG_2282

91. nucleoside-diphosphate kinase (ATP:UDP), EC 2.7.4.6
   ATP + UDP <-> ADP + UTP  (cytosol)
   Genes: BWG_0355 or BWG_2282

92. Nucleoside triphosphate pyrophosphorylase (utp), EC 3.6.1.8, 3.6.1.9
   H2O + UTP -> H+ + Diphosphate + UMP  (cytosol)
   Genes: BWG_2516

93. ribonucleoside-triphosphate reductase (UTP) (flavodoxin)
   2 Flavodoxin reduced + 2 H+ + UTP -> dUTP + 2 flavodoxin semi oxidized + H2O  (cytosol)
   Genes: (BWG_0545 and BWG_3593 and BWG_3946 and BWG_3945) or (BWG_2620 and BWG_3593 and BWG_3946 and BWG_3945) or (BWG_0545 and BWG_3946) or (BWG_2620 and BWG_3946)

94. nicotinate-nucleotide adenylyltransferase, EC 2.7.7.1, 2.7.7.18
   ATP + H+ + Nicotinate D-ribonucleotide <-> Deamino-NAD+ + Diphosphate  (cytosol)
   Genes: BWG_0510

95. 5'-nucleotidase (XMP), EC 3.1.3.5
   H2O + Xanthosine 5'-phosphate -> Phosphate + Xanthosine  (periplasm)
   Genes: BWG_0361 or BWG_3769

96. 5'-nucleotidase (IMP), EC 3.1.3.5, 3.1.3.99
   H2O + IMP -> Inosine + Phosphate  (periplasm)
   Genes: BWG_0361 or BWG_3769

97. 5'-nucleotidase (dIMP) (periplasm)
   dIMP + H2O -> Deoxyinosine + Phosphate  (periplasm)
   Genes: BWG_0361 or BWG_3769

98. 5'-nucleotidase (dUMP), EC 3.1.3.5, 3.1.3.89
   dUMP + H2O -> Deoxyuridine + Phosphate  (periplasm)
   Genes: BWG_0361 or BWG_3769

99. 5'-nucleotidase (UMP), EC 3.1.3.5
   H2O + UMP -> Phosphate + Uridine  (periplasm)
   Genes: BWG_0361 or BWG_3769

100. 5'-nucleotidase (dCMP), EC 3.1.3.5, 3.1.3.89
   dCMP + H2O -> Deoxycytidine + Phosphate  (periplasm)
   Genes: BWG_0361 or BWG_3769

101. 5'-nucleotidase (CMP), EC 3.1.3.5, 3.1.3.91
   CMP + H2O -> Cytidine + Phosphate  (cytosol)
   Genes: BWG_2480

102. cytidine deaminase, EC 3.5.4.5
   Cytidine + H2O + H+ -> Ammonium + Uridine  (cytosol)
   Genes: BWG_1925

103. cytidine kinase (GTP), EC 2.7.1.213, 2.7.1.48
   Cytidine + GTP -> CMP + GDP + H+  (cytosol)
   Genes: BWG_1856

104. 5'-nucleotidase (CMP), EC 3.1.3.5, 3.1.3.91
   CMP + H2O -> Cytidine + Phosphate  (periplasm)
   Genes: BWG_0361 or BWG_3769

105. 5'-nucleotidase (dTMP), EC 3.1.3.35, 3.1.3.5, 3.1.3.89
   dTMP + H2O -> Phosphate + Thymidine  (periplasm)
   Genes: BWG_0361 or BWG_3769

106. 5'-nucleotidase (dAMP), EC 3.1.3.5, 3.1.3.89
   dAMP + H2O -> Deoxyadenosine + Phosphate  (periplasm)
   Genes: BWG_0361 or BWG_3769

107. 5'-nucleotidase (AMP), EC 3.1.3.5
   AMP + H2O -> Adenosine + Phosphate  (cytosol)
   Genes: BWG_2480

108. Adenosine deaminase, EC 3.5.4.4
   Adenosine + H2O + H+ -> Inosine + Ammonium  (cytosol)
   Genes: BWG_1437

109. adenosine kinase, EC 2.7.1.20, 2.7.1.74
   Adenosine + ATP -> ADP + AMP + H+  (cytosol)
   Genes: BWG_0355

110. 5'-nucleotidase (AMP), EC 3.1.3.5
   AMP + H2O -> Adenosine + Phosphate  (periplasm)
   Genes: BWG_0361 or BWG_3769

111. 5'-nucleotidase (dGMP), EC 3.1.3.5, 3.1.3.89
   dGMP + H2O -> Deoxyguanosine + Phosphate  (periplasm)
   Genes: BWG_0361 or BWG_3769

112. 5'-nucleotidase (GMP), EC 3.1.3.5
   GMP + H2O -> Guanosine + Phosphate  (periplasm)
   Genes: BWG_0361 or BWG_3769

113. nucleoside-triphosphatase (GTP), EC 3.6.1.15, 3.6.1.5, 3.6.5.1
   GTP + H2O -> GDP + H+ + Phosphate  (cytosol)
   Genes: BWG_3876

114. nucleoside-triphosphatase (GTP) (periplasm), EC 3.6.1.15, 3.6.1.5, 3.6.5.1
   GTP + H2O -> GDP + H+ + Phosphate  (periplasm)
   Genes: BWG_0832

115. Nucleoside triphosphate pyrophosphorylase (gtp), EC 3.6.1.-, 3.6.1.8, 3.6.1.9
   GTP + H2O -> GMP + H+ + Diphosphate  (cytosol)
   Genes: BWG_0094 or BWG_2516

116. Nucleoside triphosphate pyrophosphorylase (atp), EC 3.6.1.8, 3.6.1.9
   ATP + H2O -> AMP + H+ + Diphosphate  (cytosol)
   Genes: BWG_2516

117. Nucleoside triphosphate tripolyhydrolase
   GTP + H2O -> Guanosine + Inorganic triphosphate  (cytosol)
   Genes: BWG_0153

118. ribonucleoside-diphosphate reductase (ADP), EC 1.17.4.1
   ADP + Reduced thioredoxin -> dADP + H2O + Oxidized thioredoxin  (cytosol)
   Genes: ((BWG_2007 and BWG_2008) and BWG_2346) or ((BWG_2007 and BWG_2008) and BWG_3464)

119. deoxyadenylate kinase, EC 2.7.4.11, 2.7.4.13, 2.7.4.3
   ATP + dAMP <-> ADP + dADP  (cytosol)
   Genes: BWG_0355

120. nucleoside-diphosphate kinase (ATP:dADP), EC 2.7.4.6
   ATP + dADP <-> ADP + dATP  (cytosol)
   Genes: BWG_0355 or BWG_2282

121. dATP amine hydrolysis (spontaneous)
   dATP + H2O + H+ -> dITP + Ammonium  (cytosol)
   Genes: none (spontaneous)

122. nucleoside-triphosphatase (dITP)
   dITP + H2O -> dIDP + H+ + Phosphate  (cytosol)
   Genes: BWG_4086

123. Nucleoside triphosphate pyrophosphorylase (ditp), EC 3.6.1.-, 3.6.1.66
   dITP + H2O -> dIMP + H+ + Diphosphate  (cytosol)
   Genes: BWG_2676

124. 5'-nucleotidase (dIMP)
   dIMP + H2O -> Deoxyinosine + Phosphate  (cytosol)
   Genes: BWG_2065 or BWG_2480

125. Nucleoside triphosphate pyrophosphorylase (datp), EC 3.6.1.19, 3.6.1.9
   dATP + H2O -> dAMP + H+ + Diphosphate  (cytosol)
   Genes: BWG_2516 or BWG_1679

126. 5'-nucleotidase (dAMP), EC 3.1.3.5, 3.1.3.89
   dAMP + H2O -> Deoxyadenosine + Phosphate  (cytosol)
   Genes: BWG_2065 or BWG_2480

127. Deoxyadenosine deaminase, EC 3.5.4.4
   Deoxyadenosine + H2O + H+ -> Deoxyinosine + Ammonium  (cytosol)
   Genes: BWG_1437

128. ribonucleoside-diphosphate reductase (ADP) (glutaredoxin)
   ADP + glutaredoxin (reduced) -> dADP + glutaredoxin (oxidized) + H2O  (cytosol)
   Genes: (BWG_0912 and (BWG_2418 and BWG_2419)) or (BWG_3301 and (BWG_2418 and BWG_2419)) or (BWG_1469 and (BWG_2418 and BWG_2419)) or (BWG_0702 and (BWG_2418 and BWG_2419))

129. ribonucleoside-diphosphate reductase (GDP), EC 1.17.4.1
   GDP + Reduced thioredoxin -> dGDP + H2O + Oxidized thioredoxin  (cytosol)
   Genes: ((BWG_2007 and BWG_2008) and BWG_3464) or ((BWG_2007 and BWG_2008) and BWG_2346)

130. deoxyguanylate kinase (dGMP:ATP), EC 2.7.4.12, 2.7.4.13, 2.7.4.8
   ATP + dGMP <-> ADP + dGDP  (cytosol)
   Genes: BWG_3339

131. nucleoside-diphosphate kinase (ATP:dGDP), EC 2.7.4.6
   ATP + dGDP <-> ADP + dGTP  (cytosol)
   Genes: BWG_0355 or BWG_2282

132. Nucleoside triphosphate pyrophosphorylase (dgtp), EC 3.6.1.-, 3.6.1.19, 3.6.1.9
   dGTP + H2O -> dGMP + H+ + Diphosphate  (cytosol)
   Genes: BWG_0094 or BWG_2516

133. 5'-nucleotidase (dGMP), EC 3.1.3.5, 3.1.3.89
   dGMP + H2O -> Deoxyguanosine + Phosphate  (cytosol)
   Genes: BWG_2065 or BWG_2480

134. Nucleoside triphosphate tripolyhydrolase, EC 3.1.5.1
   dGTP + H2O -> Deoxyguanosine + Inorganic triphosphate  (cytosol)
   Genes: BWG_0153

135. ribonucleoside-diphosphate reductase (GDP) (glutaredoxin)
   GDP + glutaredoxin (reduced) -> dGDP + glutaredoxin (oxidized) + H2O  (cytosol)
   Genes: (BWG_0702 and (BWG_2418 and BWG_2419)) or (BWG_3301 and (BWG_2418 and BWG_2419)) or (BWG_0912 and (BWG_2418 and BWG_2419)) or (BWG_1469 and (BWG_2418 and BWG_2419))

136. ribonucleoside-diphosphate reductase (UDP), EC 1.17.4.1
   Reduced thioredoxin + UDP -> dUDP + H2O + Oxidized thioredoxin  (cytosol)
   Genes: ((BWG_2007 and BWG_2008) and BWG_3464) or ((BWG_2007 and BWG_2008) and BWG_2346)

137. ribonucleoside-diphosphate reductase (UDP) (glutaredoxin)
   glutaredoxin (reduced) + UDP -> dUDP + glutaredoxin (oxidized) + H2O  (cytosol)
   Genes: (BWG_0702 and (BWG_2418 and BWG_2419)) or (BWG_0912 and (BWG_2418 and BWG_2419)) or (BWG_3301 and (BWG_2418 and BWG_2419)) or (BWG_1469 and (BWG_2418 and BWG_2419))

138. ribonucleoside-triphosphate reductase (ATP) (flavodoxin)
   ATP + 2 Flavodoxin reduced + 2 H+ -> dATP + 2 flavodoxin semi oxidized + H2O  (cytosol)
   Genes: (BWG_0545 and BWG_3593 and BWG_3946 and BWG_3945) or (BWG_2620 and BWG_3593 and BWG_3946 and BWG_3945) or (BWG_0545 and BWG_3946) or (BWG_2620 and BWG_3946)

139. ribonucleoside-triphosphate reductase (GTP) (flavodoxin)
   2 Flavodoxin reduced + GTP + 2 H+ -> dGTP + 2 flavodoxin semi oxidized + H2O  (cytosol)
   Genes: (BWG_0545 and BWG_3593 and BWG_3946 and BWG_3945) or (BWG_2620 and BWG_3593 and BWG_3946 and BWG_3945) or (BWG_0545 and BWG_3946) or (BWG_2620 and BWG_3946)

140. diguanylate cyclase
   2 GTP -> cdigmp + 2 Diphosphate  (cytosol)
   Genes: BWG_1334 or BWG_1333

Genes: BWG_3924, BWG_0863, BWG_1437, BWG_3356, BWG_0355, BWG_3485, BWG_3088, BWG_2747, BWG_0350, BWG_1779, BWG_0047, BWG_2615, BWG_1925, BWG_1856, BWG_0762, BWG_1855, BWG_3339, BWG_0946, BWG_1929, BWG_1928, BWG_1065, BWG_4074, BWG_4076, BWG_3331, BWG_2024, BWG_0358, BWG_2609, BWG_0220, BWG_0118, BWG_2592, BWG_2593, BWG_2594, BWG_0028, BWG_0862, BWG_1359, BWG_2282, BWG_0510, BWG_2065, BWG_2480, BWG_4065, BWG_0361, BWG_3769, BWG_3876, BWG_4086, BWG_0832, BWG_0094, BWG_2516, BWG_2676, BWG_1572, BWG_1679, BWG_0153, BWG_1310, BWG_0864, BWG_2168, BWG_3509, BWG_0866, BWG_0861, BWG_2007, BWG_2008, BWG_2346, BWG_3464, BWG_0912, BWG_2418, BWG_2419, BWG_3301, BWG_1469, BWG_0702, BWG_0545, BWG_3593, BWG_3946, BWG_3945, BWG_2620, BWG_2562, BWG_0163, BWG_2262, BWG_0865, BWG_1334, BWG_1333

Subsystem: Nucleotide Salvage Pathway